One subsystem of Shewanella_oneidensis_MR-1_SEED_model (cshenry/fba_tools), a genome-scale metabolic model of Shewanella oneidensis: 14 reactions and 22 genes.
The model file names no subsystems; reactions are grouped by the subsystem or pathway that their identifiers have in BiGG, VMH, KEGG or MetaCyc, so a group may be only a fragment of its pathway.

1. Glycerate NAD plus oxidoreductase, EC 1.1.1.60
   NAD + Glycerate ⇌ NADH + H+ + Tartronate semialdehyde  (cytosol_0)
   Genes: fig|211586.9.peg.2482 or fig|211586.9.peg.2482

2. Glycerate NADP plus oxidoreductase, EC 1.1.1.60
   NADP + Glycerate ⇌ NADPH + H+ + Tartronate semialdehyde  (cytosol_0)
   Genes: fig|211586.9.peg.2482 or fig|211586.9.peg.2482

3. isocitrate glyoxylate lyase succinate forming, EC 4.1.3.1
   Isocitrate ⇌ Succinate + Glyoxalate  (cytosol_0)
   Genes: fig|211586.9.peg.1341

4. 4 hydroxy 2 oxoglutarate glyoxylate lyase pyruvate forming, EC 4.1.3.16, 4.1.3.42
   4-Hydroxy-2-oxoglutarate ⇌ Pyruvate + Glyoxalate  (cytosol_0)
   Genes: (fig|211586.9.peg.2216 and fig|211586.9.peg.2216) or fig|211586.9.peg.2216

5. 2 oxoglutarate glyoxylate succinaldehydetransferase decarboxylating, EC 2.2.1.5
   CO2 + 2-Hydroxy-3-oxoadipate ⇌ 2-Oxoglutarate + Glyoxalate + H+  (cytosol_0)
   Genes: fig|211586.9.peg.4095

6. L-Glutamate:ferredoxin oxidoreductase (transaminating), EC 1.4.7.1
   2 L-Glutamate + 2 Oxidizedferredoxin ⇌ 2-Oxoglutarate + L-Glutamine + 2 H+ + 2 Reducedferredoxin  (cytosol_0)
   Genes: fig|211586.9.peg.681

7. rxn03440, EC 4.2.1.148
   L-erythro-3-Methylmalyl-CoA ⇌ H2O + Mesaconyl-CoA  (cytosol_0)
   Genes: fig|211586.9.peg.2780 or fig|211586.9.peg.525 or fig|211586.9.peg.21 or fig|211586.9.peg.3513

8. hydrogen-peroxide:hydrogen-peroxide oxidoreductase, EC 1.11.1.21, 1.11.1.6
   2 H2O2 → 2 H2O + O2  (cytosol_0)
   Genes: (fig|211586.9.peg.966 or fig|211586.9.peg.657 or fig|211586.9.peg.3954) or (fig|211586.9.peg.657 or fig|211586.9.peg.966 or fig|211586.9.peg.3954)

9. Oxalate:CoA ligase (AMP-forming), EC 6.2.1.8
   ATP + CoA + Oxalate ⇌ PPi + AMP + Oxalyl-CoA  (cytosol_0)
   Genes: fig|211586.9.peg.1188

10. 10-Formyltetrahydrofolate amidohydrolase, EC 3.5.1.10
   H2O + 10-Formyltetrahydrofolate → Formate + H+ + Tetrahydrofolate  (cytosol_0)
   Genes: fig|211586.9.peg.1461

11. Formate:NAD+ oxidoreductase, EC 1.17.1.9, 1.2.1.2
   NAD + Formate → NADH + CO2  (cytosol_0)
   Genes: fig|211586.9.peg.95 or fig|211586.9.peg.93 or fig|211586.9.peg.94 or (fig|211586.9.peg.99 or fig|211586.9.peg.4034)

12. glycine synthase, EC 1.4.4.2, 1.8.1.4, 2.1.2.10
   NAD + Glycine + Tetrahydrofolate ⇌ NADH + CO2 + NH3 + 5-10-Methylenetetrahydrofolate  (cytosol_0)
   Genes: fig|211586.9.peg.2473

13. 2-Phosphoglycolate phosphohydrolase, EC 3.1.3.18
   H2O + 2-Phosphoglycolate → Phosphate + Glycolate  (cytosol_0)
   Genes: fig|211586.9.peg.266

14. hydroxypyruvate carboxy lyase glycolaldehyde forming, EC 4.1.1.40
   H+ + Hydroxypyruvate ⇌ CO2 + Glycolaldehyde  (cytosol_0)
   Genes: fig|211586.9.peg.80

Genes: fig|211586.9.peg.2482, fig|211586.9.peg.1341, fig|211586.9.peg.2780, fig|211586.9.peg.525, fig|211586.9.peg.21, fig|211586.9.peg.3513, fig|211586.9.peg.966, fig|211586.9.peg.657, fig|211586.9.peg.3954, fig|211586.9.peg.1188, fig|211586.9.peg.2473, fig|211586.9.peg.2216, fig|211586.9.peg.1461, fig|211586.9.peg.681, fig|211586.9.peg.95, fig|211586.9.peg.93, fig|211586.9.peg.94, fig|211586.9.peg.99, fig|211586.9.peg.4034, fig|211586.9.peg.266, fig|211586.9.peg.4095, fig|211586.9.peg.80

Subsystem: Glyoxylate and dicarboxylate metabolism